1019.50 (emmamglass/PATHGENN): Glycerolipid metabolism
Organism: Capnocytophaga sputigena
5 reactions and 7 genes.
The model file names no subsystems; reactions are grouped by the subsystem or pathway that their identifiers have in BiGG, VMH, KEGG or MetaCyc, so a group may be only a fragment of its pathway.
Gene identifiers with a prefix, such as far:ABE41_012795, appear to be sequence matches in KEGG and can belong to other species.

1. Phosphatidylglycerol:Membrane-Derived-Oligosaccharide-D-Glucose Glycerophosphotransferase (rxn06850_c), EC 2.7.8.20
   Phosphatidylglycerol + Diglucosyl-diacylglycerol <-> Glycerophosphoglycoglycerolipid + 1,2-Diacyl-sn-glycerol  (cytosol)
   Genes: far:ABE41_012795 or tur:AT726_09945

2. ATP:1,2-diacylglycerol 3-phosphotransferase (rxn06139_c), EC 2.7.1.107
   1,2-Diacyl-sn-glycerol + ATP <-> 1,2-diacyl-sn-glycerol 3-phosphate + ADP + H+  (cytosol)
   Genes: coc:Coch_1832 or apr:Apre_0330

3. 1,2-Diacyl-sn-glycerol 3-phosphate phosphohydrolase (rxn06138_c), EC 3.1.3.4, 3.1.3.81
   H2O + 1,2-diacyl-sn-glycerol 3-phosphate <-> Phosphate + 1,2-Diacyl-sn-glycerol  (cytosol)
   Genes: hax:BALOs_0992

4. Acyl-Coa:1,2-Diacyl-Sn-Glycerol O-Acyltransferase (rxn06145_c), EC 2.3.1.20
   Triglyceride + CoA <-> Acyl-CoA + 1,2-Diacyl-sn-glycerol  (cytosol)
   Genes: sls:SLINC_8011

5. Monoacylglycerol Acylhydrolase (rxn15667_c), EC 3.1.1.23, 3.1.1.79
   Glyceride + H2O <-> Glycerol + Carboxylic acid + H+  (cytosol)
   Genes: laj:A0128_14700

Genes: coc:Coch_1832, apr:Apre_0330, far:ABE41_012795, tur:AT726_09945, laj:A0128_14700, hax:BALOs_0992, sls:SLINC_8011